trehalose biosynthesis IV in an organism or community that the file does not name
Subsystem of SGB_006 (petemeng/metagenomics-best-practices), a genome-scale metabolic model of an organism or community that the file does not name. It holds 3 reactions and 1 gene.

reaction | equation | compartment | EC | gene rule | PMID
rxn01134_c0: Maltose alpha-D-glucosylmutase | Maltose ⇌ TRHL | cytosol | 5.4.99.16 | SGB_006__k141_43756_4 | -
rxn15225_c0: Maltose alpha-D-glucosylmutase | alpha-Maltose ⇌ TRHL | cytosol | 5.4.99.16 | SGB_006__k141_43756_4 | -
rxn15226_c0: Maltose alpha-D-glucosylmutase | beta-Maltose ⇌ TRHL | cytosol | 5.4.99.16 | SGB_006__k141_43756_4 | -